One subsystem of 2702.333 (emmamglass/bacterialvaginosis_interactions), a genome-scale metabolic model of Gardnerella vaginalis: 61 reactions.
The model file names no subsystems; reactions are grouped by the subsystem or pathway that their identifiers have in BiGG, VMH, KEGG or MetaCyc, so a group may be only a fragment of its pathway.

reaction | equation | compartment | EC | gene rule | PMID
Dipeptide transport (ala-leu) | L-ala-L-leu [extracellular] <=> L-ala-L-leu [cytosol] | several | - | - | -
fructoselysine transporter via diffusion (extracellular) | fructoselysine [extracellular] <=> fructoselysine [cytosol] | several | - | - | -
Fructoselysine transport via proton symport (periplasm) | fructoselysine [extracellular] + H+ [extracellular] <=> H+ [cytosol] + fructoselysine [cytosol] | several | - | - | -
farnesyl diphosphate transport (mitochondrial) | Farnesyldiphosphate [extracellular] <=> Farnesyldiphosphate [cytosol] | several | - | - | -
squalene endoplamic reticular transport | Supraene [extracellular] <=> Supraene [cytosol] | several | - | - | -
- | Malonyl-CoA [extracellular] <=> Malonyl-CoA [cytosol] | several | - | - | -
Dipeptide transport (met-ala) | L-met-L-ala [extracellular] <=> L-met-L-ala [cytosol] | several | - | - | -
JM_Cre_733 | Oxaloacetate [extracellular] + H+ [extracellular] + Citrate [extracellular] <=> Citrate [cytosol] + Oxaloacetate [cytosol] + H+ [cytosol] | several | - | - | -
5-Methyltetrahydrofolate mitochondrial transport via diffusion | 5-Methyltetrahydrofolate [extracellular] <=> 5-Methyltetrahydrofolate [cytosol] | several | - | - | -
sphinganine 1-phosphate endoplasmic reticular transport | Sphinganine 1-phosphate [extracellular] <=> Sphinganine 1-phosphate [cytosol] | several | - | - | -
L-Prolinylglycine transport via diffusion (extracellular to periplasm) | L-Prolinylglycine [extracellular] <=> L-Prolinylglycine [cytosol] | several | - | - | -
3Mop Reversible Trasport | 3MOP [extracellular] <=> 3MOP [cytosol] | several | - | - | -
dAMP transport via diffusion (extracellular to periplasm) | dAMP [extracellular] <=> dAMP [cytosol] | several | - | - | -
Dipeptide transport (ala-his) | L-ala-L-his [extracellular] <=> L-ala-L-his [cytosol] | several | - | - | -
Trans-Rxnavi-26524.Ce.Brachyexp.Cpd0-1133_Cpd0-1133 | Celloheptaose [extracellular] + H+ [extracellular] <=> Celloheptaose [cytosol] + H+ [cytosol] | several | - | - | -
TRANS-RXN0-479.cp | Selenite [extracellular] + H2O [extracellular] + ATP [cytosol] <=> ADP [cytosol] + Phosphate [cytosol] + H+ [cytosol] + Selenite [cytosol] | several | - | - | -
Mitochondrial thiamine pyrophosphate carrier 1 | TPP [extracellular] <=> TPP [cytosol] | several | - | - | -
Tetrathionate Reductase | Tetrathionate [extracellular] + methymenaquinol 7 [extracellular] <=> methylmenaquinone 7 [cytosol] + 2 H2S2O3 [cytosol] | several | - | - | -
Fe (III) Reductase (methylmenaquinone 7: 2H per 2 e-) | 2 fe3 [extracellular] + methymenaquinol 7 [extracellular] <=> 2 H+ [cytosol] + 2 Fe2+ [cytosol] + methylmenaquinone 7 [cytosol] | several | - | - | -
Sulfite Reductase (methylmenaquinone) | Sulfite [extracellular] + 3 methymenaquinol 7 [extracellular] <=> 3 H2O [cytosol] + H2S [cytosol] + 3 methylmenaquinone 7 [cytosol] | several | - | - | -
Co(III) Reductase: S. oneidensis | methymenaquinol 7 [extracellular] + 2 Co3+ [extracellular] <=> 2 H+ [cytosol] + 2 Co2+ [cytosol] + methylmenaquinone 7 [cytosol] | several | - | - | -
Rxnbwi-115367.Ce | Co2+ [extracellular] + H2O [extracellular] + ATP [cytosol] <=> ADP [cytosol] + Phosphate [cytosol] + H+ [cytosol] + Co2+ [cytosol] | several | - | - | -
sulfate transport exchange via proton symport | Sulfite [extracellular] + H+ [extracellular] <=> H+ [cytosol] + Sulfite [cytosol] | several | - | - | -
Acyl-[acyl-carrier-protein] transporter, mitochondrial | hexadecanoyl-acp [extracellular] <=> hexadecanoyl-acp [cytosol] | several | - | - | -
Intracellular_FADH2_transport | FADH2 [extracellular] <=> FADH2 [cytosol] | several | - | - | -
Dipeptide transport (ala-gln) | L-ala-L-gln [extracellular] <=> L-ala-L-gln [cytosol] | several | - | - | -
Transport of dethiobiotin, mitochondrial | Dethiobiotin [extracellular] <=> Dethiobiotin [cytosol] | several | - | - | -
manganese transport in via permease (no H+) | Mn2+ [extracellular] <=> Mn2+ [cytosol] | several | - | - | -
calcium (Ca+2) transport via diffusion (extracellular to periplasm) | Ca2+ [extracellular] <=> Ca2+ [cytosol] | several | - | - | -
Oxaloacetate Decarboxylase (na pump) | Oxaloacetate [extracellular] + H+ [extracellular] + 2 Na+ [extracellular] <=> CO2 [cytosol] + Pyruvate [cytosol] + 2 Na+ [cytosol] | several | - | - | -
Chloride/Proton Antiport | 2 Cl- [extracellular] + H+ [extracellular] <=> H+ [cytosol] + 2 Cl- [cytosol] | several | - | - | -
catechol transport via diffusion (extracellular to periplasm) | Catechol [extracellular] <=> Catechol [cytosol] | several | - | - | -
magnesium transport in/out via permease (no H+) | Mg [extracellular] <=> Mg [cytosol] | several | 1.A.35.-.- | - | -
fatty acid peroxisomal transport | tetracosanoate [extracellular] <=> tetracosanoate [cytosol] | several | - | - | -
TRANS-RXN0-480.cp | Selenocysteine [extracellular] <=> Selenocysteine [cytosol] | several | - | - | -
D-alanyl-D-alanine (DalaDala) transport via diffusion (extracellular to periplasm) | Ala-Ala [extracellular] <=> Ala-Ala [cytosol] | several | - | - | -
UDP-N-acetyl-D-glucosamine transport via diffusion (extracellular to periplasm) | UDP-N-acetylglucosamine [extracellular] <=> UDP-N-acetylglucosamine [cytosol] | several | - | - | -
Acyl-[acyl-carrier-protein] transporter, mitochondrial | Acetyl-ACP [extracellular] <=> Acetyl-ACP [cytosol] | several | - | - | -
fatty acid peroxisomal transport via ABC system | Tetradecenoyl-CoA [extracellular] + H2O [extracellular] + ATP [cytosol] <=> ADP [cytosol] + Phosphate [cytosol] + H+ [cytosol] + Tetradecenoyl-CoA [cytosol] | several | - | - | -
LalaDgluMdapDala (pentapeptide) transport via diffusion (extracellular to periplasm) | L-alanine-D-glutamate-meso-2,6-diaminoheptanedioate-D-alanine [extracellular] <=> L-alanine-D-glutamate-meso-2,6-diaminoheptanedioate-D-alanine [cytosol] | several | - | - | -
rxn11316 | 3-Methyl-2-oxobutanoate [extracellular] <=> 3-Methyl-2-oxobutanoate [cytosol] | several | - | - | -
all-trans-Octaprenyl diphosphate | Farnesylfarnesylgeraniol [extracellular] <=> Farnesylfarnesylgeraniol [cytosol] | several | - | - | -
sodium independent glutamine/arginine exchange | L-Arginine [extracellular] + L-Glutamine [extracellular] <=> L-Arginine [cytosol] + L-Glutamine [cytosol] | several | - | - | -
tryptophan uptake | L-Tryptophan [extracellular] <=> L-Tryptophan [cytosol] | several | - | - | -
Cotransport of L-histidine and H+ | 2 H+ [extracellular] + 2 L-Histidine [extracellular] <=> 2 H+ [cytosol] + 2 L-Histidine [cytosol] | several | - | - | -
Cotransport of L-phenylalanine and H+ | 2 L-Phenylalanine [extracellular] + 2 H+ [extracellular] <=> 2 L-Phenylalanine [cytosol] + 2 H+ [cytosol] | several | - | - | -
Aspartate:Na+ symporter | L-Aspartate [extracellular] + Na+ [extracellular] <=> L-Aspartate [cytosol] + Na+ [cytosol] | several | - | - | -
Cotransport of L-methionine and H+ | 2 L-Methionine [extracellular] + 2 H+ [extracellular] <=> 2 L-Methionine [cytosol] + 2 H+ [cytosol] | several | - | - | -
Cotransport of L-cysteine and H+ | 2 H+ [extracellular] + 2 L-Cysteine [extracellular] <=> 2 H+ [cytosol] + 2 L-Cysteine [cytosol] | several | - | - | -
Cotransport of L-leucine and H+ | 2 H+ [extracellular] + 2 L-Leucine [extracellular] <=> 2 H+ [cytosol] + 2 L-Leucine [cytosol] | several | - | - | -
L-Lysine Transport Out Via Proton Antiport Reversible | L-Lysine [extracellular] + H+ [extracellular] <=> L-Lysine [cytosol] + H+ [cytosol] | several | - | - | -
L-Isoleucine Transport In Via Sodium Symport | L-Isoleucine [extracellular] + Na+ [extracellular] <=> L-Isoleucine [cytosol] + Na+ [cytosol] | several | - | - | -
- | L-Glutamate [extracellular] + L-Proline [extracellular] <=> L-Glutamate [cytosol] + L-Proline [cytosol] | several | - | - | -
Cotransport of L-glycine and H+ | 2 Glycine [extracellular] + 2 H+ [extracellular] <=> 2 Glycine [cytosol] + 2 H+ [cytosol] | several | - | - | -
Cotransport of L-serine and H+ | 2 L-Serine [extracellular] + 2 H+ [extracellular] <=> 2 L-Serine [cytosol] + 2 H+ [cytosol] | several | - | - | -
glucose transport via diffusion (extracellular to periplasm) | D-Glucose [extracellular] <=> D-Glucose [cytosol] | several | - | - | -
Trans-Rxnbwi-115637.Ce.Maizeexp.Tyr_Tyr | L-Tyrosine [extracellular] + H+ [extracellular] <=> H+ [cytosol] + L-Tyrosine [cytosol] | several | 2.A.3.1.- | - | -
L-Valine Transport In Via Sodium Symport | L-Valine [extracellular] + Na+ [extracellular] <=> L-Valine [cytosol] + Na+ [cytosol] | several | - | - | -
Cotransport of L-alanine and H+ | 2 L-Alanine [extracellular] + 2 H+ [extracellular] <=> 2 L-Alanine [cytosol] + 2 H+ [cytosol] | several | - | - | -
Trans-Rxnbwi-115637.Ce.Maizeexp.Thr_Thr | H+ [extracellular] + L-Threonine [extracellular] <=> H+ [cytosol] + L-Threonine [cytosol] | several | - | - | -
Trans-Rxnbwi-115362.Ce.Maizeexp.Asn_Asn | L-Asparagine [extracellular] <=> L-Asparagine [cytosol] | several | - | - | -

Subsystem: Transport